KBase model GCF_000148645.1: Exchange and demand reactions
Organism: Ferrimonas balearica DSM 9799
105 reactions.

Boundary reactions, extracellular space, leaves the system: Gly-Gln; L-Serine; Menaquinone 8; BET; Gly-Cys; L-Aspartate; Cytosine; D-Mannitol; L-methionine R-oxide; Deoxyguanosine; Gly-Met; Thymidine; Spermidine; Inosine; gly-asp-L; N-Acetyl-D-glucosamine; Deoxycytidine; Gly-Phe; Ornithine; Thyminose; D-Methionine; Sorbitol; Hg2+; Sucrose; Maltose; 2-Demethylmenaquinol 8; Ala-His; Adenosine; Uracil; Ursin; Uridine; Cys-Gly; Menaquinol 8; L-Valine; Ala-Gln; Cd2+; Cbl; L-alanylglycine; Ala-Leu; L-Methionine S-oxide; L-Glutamate; GLUM; Pb; L-Methionine; PAN; CO2; Succinate; L-Arginine; Gly-Tyr; ala-L-asp-L; Gly-Leu; ala-L-glu-L; L-Lysine; gly-glu-L; Cytidine; Deoxyadenosine; met-L-ala-L; ocdca; L-Tyrosine; Deoxyinosine; Palmitate; L-Tryptophan; L-Leucine; 4-Hydroxy-benzylalcohol; D-Ribose; gly-pro-L; Myristic acid; PPi; Putrescine; TRHL; L-Proline; Deoxyuridine; Glycine; Salicin; L-Isoleucine; Dulcose; D-Mannose; L-Lactate; HYXN; Choline; Formate; ala-L-Thr-L; gly-asn-L; D-Fructose; 2-Demethylmenaquinone 8.

Boundary reactions, extracellular space, both ways: Fe2+; Ca2+; O2; H+; Sulfate; Cl-; Mn2+; fe3; K+; Co2+; Phosphate; Cu2+; Zn2+; Mg; D-Glucose; NH3; Na+; H2O.

Boundary reactions, cytosol, leaves the system: Biomass; S-Adenosyl-4-methylthio-2-oxobutanoate.